A KEGG organism pathway
Organism: Azospirillum sp. TSH58 (Prokaryotes > Bacteria > Alphaproteobacteria > Azospirillum)
Projected from a reference pathway through KEGG orthologs, so not all of it need apply to this organism.
Only part of this genome's gene assignments is listed here.

Genes
  TSH58p_12480: preprotein translocase subunit SecA [K03070; EC 7.4.2.8]
  TSH58p_11095: protein-export chaperone SecB [K03071]
  TSH58p_15095: preprotein translocase subunit SecE [K03073]
  TSH58p_05590: preprotein translocase subunit SecG [K03075]
  TSH58p_15265: preprotein translocase subunit SecY [K03076]
  TSH58p_13145: signal recognition particle protein [K03106; EC 3.6.5.4]
  TSH58p_09535: signal recognition particle-docking protein FtsY [K03110]
  tatB (TSH58p_22465): sec-independent protein translocase protein TatB [K03117]
  tatC (TSH58p_22460): sec-independent protein translocase protein TatC [K03118]
  yajC (TSH58p_22420): preprotein translocase subunit YajC [K03210]
  TSH58p_12940: membrane protein insertase YidC [K03217]
  clpV (TSH58p_23385): type VI secretion system protein VasG [K11907]

The pathway described above: Bacterial secretion system - Azospirillum sp. TSH58
KEGG pathway azt03070
Class: Environmental Information Processing > Membrane transport
